One subsystem of Path2Models BMID000000141631, a genome-scale metabolic model of Rhizobium etli (strain CFN 42 / ATCC 51251): 34 reactions and 51 genes.
The model assigns no subsystems; reactions are grouped by the KEGG pathway of their KEGG reaction, so a group may be only a fragment of its pathway. Arrows are two-way because the pipeline did not curate directions.

reaction | equation | compartment | EC | gene rule | PMID
Acetyl-CoA:acetyl-CoA C-acetyltransferase | CoA + acetoacetyl-CoA(4-) ⇌ 2 acetyl-CoA(4-) | intracellular | 2.3.1.16, 2.3.1.9 | RHE_CH00558 or RHE_CH04018 or RHE_PC00068 or RHE_PF00014 | -
acetyl-CoA:propanoyl-CoA 2-C-acetyltransferase | CoA + 2-methylacetoacetyl-CoA(4-) ⇌ acetyl-CoA(4-) + propionyl-CoA(4-) | intracellular | 2.3.1.16, 2.3.1.9 | RHE_PE00203 | -
Propanoyl-CoA:carbon-dioxide ligase (ADP-forming) | H(+) + (S)-methylmalonyl-CoA(5-) + ADP + phosphate ⇌ ATP + bicarbonate + propionyl-CoA(4-) | intracellular | 6.4.1.3 | RHE_CH02226 or RHE_CH02232 | -
3-Methylcrotonoyl-CoA:carbon-dioxide ligase (ADP-forming) | H(+) + ADP + phosphate + 3-methylglutaconyl-CoA ⇌ ATP + 3-methylbut-2-enoyl-CoA + bicarbonate | intracellular | 6.4.1.4 | RHE_PC00062 or RHE_PC00063 | -
3-Hydroxyisopentyl-CoA hydro-lyase | H2O + 3-methylbut-2-enoyl-CoA ⇌ 3-hydroxyisovaleryl-CoA | intracellular | 4.2.1.17 | RHE_CH00356 or RHE_CH00559 or RHE_CH00571 | -
3-methylbutanoyl-CoA:(acceptor) 2,3-oxidoreductase | H(+) + isovaleryl-CoA + FAD ⇌ H(+) + FADH2 + 3-methylbut-2-enoyl-CoA | intracellular | 1.3.8.4, 1.3.8.7, 1.3.99.10, 1.3.99.3 | RHE_PC00064 or RHE_CH00557 or RHE_CH00905 or RHE_CH04044 or RHE_PC00127 | -
(S)-Methylmalonate semialdehyde:NAD+ oxidoreductase (CoA-propanoylating) | CoA + NAD(+) + (S)-methylmalonate semialdehyde ⇌ NADH(2-) + CO(2) + propionyl-CoA(4-) | intracellular | 1.2.1.27 | RHE_CH00731 | -
R07603 | 2 H(+) + (S)-3-methyl-2-oxovalerate + Thiamine diphosphate ⇌ CO(2) + 2-Methyl-1-hydroxybutyl-TPP | intracellular | 1.2.4.4 | RHE_PC00070 or RHE_PC00071 or RHE_CH01938 or RHE_CH03882 or RHE_PC00072 or RHE_PC00073 | -
R07604 | H(+) + [Dihydrolipoyllysine-residue (2-methylpropanoyl)transferase] S-(2-methylbutanoyl)dihydrolipoyllysine + Thiamine diphosphate ⇌ 2-Methyl-1-hydroxybutyl-TPP + Enzyme N6-(lipoyl)lysine | intracellular | 1.2.4.4 | RHE_PC00070 or RHE_PC00071 or RHE_CH01938 or RHE_CH03882 or RHE_PC00072 or RHE_PC00073 | -
enzyme N6-(dihydrolipoyl)lysine:NAD+ oxidoreductase | H(+) + NADH(2-) + Enzyme N6-(lipoyl)lysine ⇌ dihydrolipoylprotein + NAD(+) | intracellular | 1.8.1.4 | RHE_CH01938 or RHE_CH03882 or RHE_PC00073 or RHE_CH03887 or RHE_CH03888 or RHE_PC00070 or RHE_PC00071 or RHE_PC00072 or RHE_CH01933 or RHE_CH01934 or RHE_CH01935 | -
(S)-2-methylbutanoyl-CoA:enzyme N6-(dihydrolipoyl)lysine S-(2-methylbutanoyl)transferase | dihydrolipoylprotein + 2-methylbutanoyl-CoA ⇌ CoA + [Dihydrolipoyllysine-residue (2-methylpropanoyl)transferase] S-(2-methylbutanoyl)dihydrolipoyllysine | intracellular | 2.3.1.168 | RHE_PC00072 or RHE_CH01938 or RHE_CH03882 or RHE_PC00070 or RHE_PC00071 or RHE_PC00073 | -
2-methylpropanoyl-CoA:enzyme N6-(dihydrolipoyl)lysine S-(2-methylpropanoyl)transferase | dihydrolipoylprotein + isobutyryl-CoA ⇌ CoA + [Dihydrolipoyllysine-residue (2-methylpropanoyl)transferase] S-(2-methylpropanoyl)dihydrolipoyllysine | intracellular | 2.3.1.168 | RHE_PC00072 | -
R07600 | H(+) + [Dihydrolipoyllysine-residue (2-methylpropanoyl)transferase] S-(2-methylpropanoyl)dihydrolipoyllysine + Thiamine diphosphate ⇌ 2-Methyl-1-hydroxypropyl-TPP + Enzyme N6-(lipoyl)lysine | intracellular | 1.2.4.4 | RHE_PC00070 or RHE_PC00071 | -
R07599 | 2 H(+) + 3-methyl-2-oxobutanoate + Thiamine diphosphate ⇌ CO(2) + 2-Methyl-1-hydroxypropyl-TPP | intracellular | 1.2.4.4 | RHE_PC00070 or RHE_PC00071 | -
R07601 | 2 H(+) + 4-methyl-2-oxopentanoate + Thiamine diphosphate ⇌ CO(2) + 3-Methyl-1-hydroxybutyl-TPP | intracellular | 1.2.4.4 | RHE_PC00070 or RHE_PC00071 | -
R07602 | H(+) + [Dihydrolipoyllysine-residue (2-methylpropanoyl)transferase] S-(3-methylbutanoyl)dihydrolipoyllysine + Thiamine diphosphate ⇌ 3-Methyl-1-hydroxybutyl-TPP + Enzyme N6-(lipoyl)lysine | intracellular | 1.2.4.4 | RHE_PC00070 or RHE_PC00071 | -
3-methylbutanoyl-CoA:enzyme N6-(dihydrolipoyl)lysine S-(3-methylbutanoyl)transferase | dihydrolipoylprotein + isovaleryl-CoA ⇌ CoA + [Dihydrolipoyllysine-residue (2-methylpropanoyl)transferase] S-(3-methylbutanoyl)dihydrolipoyllysine | intracellular | 2.3.1.168 | RHE_PC00072 | -
3-Hydroxy-2-methylpropanoate:NAD+ oxidoreductase | 3-hydroxy-2-isobutyrate + NAD(+) ⇌ H(+) + NADH(2-) + (S)-methylmalonate semialdehyde | intracellular | 1.1.1.31, 1.1.1.35 | RHE_CH00559 or RHE_CH02433 or RHE_PE00281 or RHE_PF00345 or MetaCyc_GJJ0_4489_MONOMER or MetaCyc_GJJ0_4998_MONOMER or MetaCyc_GJJ0_2444_MONOMER | -
(S)-Methylmalonate semialdehyde:NAD+ oxidoreductase | H2O + NAD(+) + (S)-methylmalonate semialdehyde ⇌ 2 H(+) + NADH(2-) + methylmalonate(2-) | intracellular | 1.2.1.3 | RHE_CH03161 or RHE_CH03723 or RHE_CH04055 or RHE_PC00026 or RHE_PF00196 or RHE_PF00338 or RHE_PF00359 | -
(2S,3S)-3-hydroxy-2-methylbutanoyl-CoA:NAD+ oxidoreductase | H(+) + NADH(2-) + 2-methylacetoacetyl-CoA(4-) ⇌ (2S,3S)-3-hydroxy-2-methylbutanoyl-CoA(4-) + NAD(+) | intracellular | 1.1.1.178, 1.1.1.35 | RHE_CH00559 | -
(2S,3S)-3-Hydroxy-2-methylbutanoyl-CoA hydro-liase | H2O + 2-methylbut-2-enoyl-CoA ⇌ (2S,3S)-3-hydroxy-2-methylbutanoyl-CoA(4-) | intracellular | 4.2.1.17 | RHE_CH00356 or RHE_CH00559 or RHE_CH00571 | -
L-leucine:NAD+ oxidoreductase (deaminating) | H(+) + NADH(2-) + NH4(+) + 4-methyl-2-oxopentanoate ⇌ L-leucine zwitterion + H2O + NAD(+) | intracellular | 1.4.1.9 | RHE_CH01190 or RHE_CH02730 | -
L-Leucine:2-oxoglutarate aminotransferase | 4-methyl-2-oxopentanoate + L-glutamate ⇌ L-leucine zwitterion + 2-oxoglutarate | intracellular | 2.6.1.42, 2.6.1.6, 2.6.1.67 | RHE_CH01190 or RHE_CH02730 or MetaCyc_GJJ0_1199_MONOMER or MetaCyc_GJJ0_2741_MONOMER | -
L-Valine:2-oxoglutarate aminotransferase | 3-methyl-2-oxobutanoate + L-glutamate ⇌ L-valine zwitterion + 2-oxoglutarate | intracellular | 2.6.1.42, 2.6.1.6 | RHE_CH01190 or RHE_CH02730 or MetaCyc_GJJ0_1199_MONOMER or MetaCyc_GJJ0_2741_MONOMER | -
L-Isoleucine:2-oxoglutarate aminotransferase | 2-oxoglutarate + L-isoleucine zwitterion ⇌ (S)-3-methyl-2-oxovalerate + L-glutamate | intracellular | 2.6.1.42, 2.6.1.67 | RHE_CH01190 or RHE_CH02730 or MetaCyc_GJJ0_1199_MONOMER or MetaCyc_GJJ0_2741_MONOMER | -
L-Isoleucine:oxygen oxidoreductase (deaminating) | H2O + L-isoleucine zwitterion + dioxygen ⇌ NH4(+) + hydrogen peroxide + (S)-3-methyl-2-oxovalerate | intracellular | 1.4.3.2 | RHE_CH01190 or RHE_CH02730 | -
L-Valine:NAD+ oxidoreductase(deaminating) | H(+) + NADH(2-) + NH4(+) + 3-methyl-2-oxobutanoate ⇌ L-valine zwitterion + H2O + NAD(+) | intracellular | 1.4.1.23, 1.4.1.9 | RHE_CH01190 or RHE_CH02730 | -
L-3-amino-isobutanoate:2-oxoglutarate aminotransferase | 2-oxoglutarate + (S)-3-aminoisobutyric acid zwitterion ⇌ L-glutamate + (S)-methylmalonate semialdehyde | intracellular | 2.6.1.22 | MetaCyc_GJJ0_94_MONOMER | -
L-Alanine:3-oxopropanoate aminotransferase | L-alanine zwitterion + (S)-methylmalonate semialdehyde ⇌ (S)-3-aminoisobutyric acid zwitterion + pyruvate | intracellular | 2.6.1.18 | RHE_CH03090 or RHE_PF00434 | -
(R)-Methylmalonyl-CoA CoA-carbonylmutase | succinyl-CoA(5-) ⇌ (R)-methylmalonyl-CoA(5-) | intracellular | 5.4.99.2 | RHE_PB00157 | -
Methylmalonyl-CoA epimerase | (R)-methylmalonyl-CoA(5-) ⇌ (S)-methylmalonyl-CoA(5-) | intracellular | 5.1.99.1 | RHE_CH01621 | -
(S)-3-Hydroxyisobutyryl-CoA hydro-lyase | H2O + methacrylyl-CoA ⇌ (S)-3-hydroxyisobutyryl-CoA | intracellular | 4.2.1.17 | RHE_CH00356 or RHE_CH00559 or RHE_CH00571 | -
2-methylpropanoyl-CoA:(acceptor) 2,3-oxidoreductase | AH2 + methacrylyl-CoA ⇌ isobutyryl-CoA + an oxidized electron acceptor | intracellular | 1.3.8.1, 1.3.8.7, 1.3.99.-, 1.3.99.12 | RHE_CH00557 or RHE_CH00905 or RHE_CH04044 or RHE_PC00127 | -
(S)-2-methylbutanoyl-CoA:acceptor 2,3-oxidoreductase | AH2 + 2-methylbut-2-enoyl-CoA ⇌ 2-methylbutanoyl-CoA + an oxidized electron acceptor | intracellular | 1.3.8.1, 1.3.8.7, 1.3.99.12, 1.3.99.2, 1.3.99.3 | RHE_CH00557 or RHE_CH00905 or RHE_CH04044 or RHE_PC00127 | -

Subsystem: Valine, leucine and isoleucine degradation